Serinicoccus-marinus (paromita98/RECONSTRUCTION-OF-GENOME-SCALE-METABOLIC-MODEL): folate polyglutamylation
Organism: Serinicoccus marinus
7 reactions and 1 gene.

1. 7,8-dihydropteroate:L-glutamate ligase (ADP-forming) (rxn01603_c0), EC 6.3.2.12
   ATP + L-Glutamate + Dihydropteroate -> Phosphate + H+ + ADP + Dihydrofolate  (cytosol)

2. Tetrahydrofolate:L-glutamate gamma-ligase (ADP-forming) (rxn00689_c0), EC 6.3.2.17
   ATP + L-Glutamate + Tetrahydrofolate -> Phosphate + H+ + ADP + THF-L-glutamate  (cytosol)

3. Formate:tetrahydrofolate ligase (ADP-forming) (rxn00690_c0), EC 6.3.4.3
   ATP + Formate + Tetrahydrofolate -> Phosphate + ADP + 10-Formyltetrahydrofolate  (cytosol)
   Genes: NZ_CP043808_1_2673600_2671945

4. 10-Formyltetrahydrofolate:L-glutamate ligase (ADP-forming) (rxn01210_c0), EC 6.3.2.12
   ATP + L-Glutamate + 10-Formyltetrahydrofolate -> Phosphate + H+ + ADP + 10-Formyl-THF-L-glutamate  (cytosol)

5. 10-Formyltetrahydrofolyl L-glutamate:L-glutamate gamma-ligase (ADP-forming) (rxn06882_c0), EC 6.3.2.17
   ATP + L-Glutamate + 10-Formyl-THF-L-glutamate -> Phosphate + H+ + ADP + 10-Formyl-THF-polyglutamate  (cytosol)

6. 5,10-Methylenetetrahydrofolate:glycine hydroxymethyltransferase (rxn00692_c0), EC 2.1.2.1
   H2O + Glycine + 5-10-Methylenetetrahydrofolate <-> L-Serine + Tetrahydrofolate  (cytosol)

7. 5,10-methylenetetrahydromethanopterin:glycine hydroxymethyltransferase (rxn15964_c0), EC 2.1.2.1
   L-Serine + H4MPT -> H2O + Glycine + 5,10-Methylenetetrahydromethanopterin  (cytosol)